# Cardiolipin Biosynthesis CL(22:6(4Z,7Z,10Z,13Z,16Z,19Z)/16:1(9Z)/22:5(4Z,7Z,10Z,13Z,16Z)/20:5(5Z,8Z,11Z,14Z,17Z)) (SMP0317323)

Organism: Mus musculus
Category: Metabolite Pathway / Metabolic

## Reactions among these elements
1. Dihydroxyacetone phosphate + NADH => Glycerol 3-phosphate + NAD; enzyme: Glycerol-3-phosphate dehydrogenase [NAD(+)], cytoplasmic (Gpd1)
2. Docosahexaenoyl-CoA + Glycerol 3-phosphate => Coenzyme A + LysoPA(22:6(4Z,7Z,10Z,13Z,16Z,19Z)/0:0); enzyme: Glycerol-3-phosphate acyltransferase (Gpam)
3. LysoPA(22:6(4Z,7Z,10Z,13Z,16Z,19Z)/0:0) + Palmitoleyl-CoA => PA(22:6(4Z,7Z,10Z,13Z,16Z,19Z)/16:1(9Z)) + Coenzyme A; enzyme: 1-Acyl-sn-glycerol-3-phosphate acyltransferase epsilon (Agpat5)
4. Cytidine triphosphate + PA(22:6(4Z,7Z,10Z,13Z,16Z,19Z)/16:1(9Z)) => Pyrophosphate + CDP-DG(22:6(4Z,7Z,10Z,13Z,16Z,19Z)/16:1(9Z)); enzyme: Phosphatidate cytidylyltransferase 2 (Cds2)
5. CDP-DG(22:6(4Z,7Z,10Z,13Z,16Z,19Z)/16:1(9Z)) + Glycerol 3-phosphate => PGP(22:6(4Z,7Z,10Z,13Z,16Z,19Z)/16:1(9Z)) + Cytidine monophosphate; enzyme: CDP-diacylglycerol--glycerol-3-phosphate 3-phosphatidyltransferase, mitochondrial (Pgs1)

## Proteins
Glycerol-3-phosphate dehydrogenase [NAD(+)], cytoplasmic (Gpd1, P13707); Glycerol-3-phosphate dehydrogenase [NAD(+)], cytoplasmic (Gpd1, Q5DTS5); 1-Acyl-sn-glycerol-3-phosphate acyltransferase epsilon (Agpat5, Q9D1E8); 1-acyl-sn-glycerol-3-phosphate acyltransferase epsilon (Agpat5, Q8CGN6); Phosphatidate cytidylyltransferase 2 (Cds2, Q99L43); Phosphatidate cytidylyltransferase 2 (Cds2, Q6NSU1); CDP-diacylglycerol--glycerol-3-phosphate 3-phosphatidyltransferase, mitochondrial (Pgs1, Q8BHF7); CDP-diacylglycerol--glycerol-3-phosphate 3-phosphatidyltransferase, mitochondrial (Pgs1, Q8R4R7); Phosphatidylglycerophosphatase and protein-tyrosine phosphatase 1 (Ptpmt1, Q66GT5); Phosphatidylglycerophosphatase and protein-tyrosine phosphatase 1 (Ptpmt1, Q9D622); Glycerol-3-phosphate acyltransferase; Cardiolipin synthase

## Genes in the diagram
Gpam, Crls1

## Metabolites
CDP-DG(22:6(4Z,7Z,10Z,13Z,16Z,19Z)/16:1(9Z)); Coenzyme A; Cytidine monophosphate; Cytidine triphosphate; Dihydroxyacetone phosphate; Docosahexaenoyl-CoA; Glycerol 3-phosphate; Hydrogen Ion; LysoPA(22:6(4Z,7Z,10Z,13Z,16Z,19Z)/0:0); NAD; NADH; PA(22:6(4Z,7Z,10Z,13Z,16Z,19Z)/16:1(9Z)); Palmitoleyl-CoA; PG(16:0/16:0); PGP(22:6(4Z,7Z,10Z,13Z,16Z,19Z)/16:1(9Z)); Phosphate; Pyrophosphate; Water

## Description
Cardiolipin (CL) is an important component of the inner mitochondrial membrane where it constitutes about 20% of the total lipid composition. It is essential for the optimal function of numerous enzymes that are involved in mitochondrial energy metabolism (Wikipedia). Cardiolipin biosynthesis occurs mainly in the mitochondria, but there also exists an alternative synthesis route for CDP-diacylglycerol that takes place in the endoplasmic reticulum. This second route may supplement this pathway. All membrane-localized enzymes are coloured dark green in the image. First, dihydroxyacetone phosphate (or glycerone phosphate) from glycolysis is used by the cytosolic enzyme glycerol-3-phosphate dehydrogenase [NAD(+)] to synthesize sn-glycerol 3-phosphate. Second, the mitochondrial outer membrane enzyme glycerol-3-phosphate acyltransferase esterifies an acyl-group to the sn-1 position of sn-glycerol 3-phosphate to form 1-acyl-sn-glycerol 3-phosphate (lysophosphatidic acid or LPA). Third, the enzyme 1-acyl-sn-glycerol-3-phosphate acyltransferase converts LPA into phosphatidic acid (PA or 1,2-diacyl-sn-glycerol 3-phosphate) by esterifying an acyl-group to the sn-2 position of the glycerol backbone. PA is then transferred to the inner mitochondrial membrane to continue cardiolipin synthesis. Fourth, magnesium-dependent phosphatidate cytidylyltransferase catalyzes the conversion of PA into CDP-diacylglycerol. Fifth, CDP-diacylglycerol--glycerol-3-phosphate 3-phosphatidyltransferase synthesizes phosphatidylglycerophosphate (PGP). Sixth, phosphatidylglycerophosphatase and protein-tyrosine phosphatase dephosphorylates PGP to form phosphatidylglycerol (PG). Last, cardiolipin synthase catalyzes the synthesis of cardiolipin by transferring a phosphatidyl group from a second CDP-diacylglycerol to PG. It requires a divalent metal cation cofactor.

## References
PMID 3027100, PMID 3755721, PMID 3015943, PMID 1721057, PMID 16682971, PMID 16141072